One subsystem of PlantCoreMetabolism v2.0.0 (cropsinsilico/tissue-specific-FBA-models), a genome-scale metabolic model of an organism or community that the file does not name: 9 reactions.

reaction | equation | compartment | EC | gene rule | PMID
3.2.1.48-RXN:NIL | Sucrose + H2O => FRU + beta-D-Glucose | vacuole | 3.2.1.26 | - | -
PHOSPHOGLUCMUT-RXN:|Phosphoglucomutase| | GLC-1-P <=> GLC-6-P | plastid | 5.4.2.2 | - | -
PGLUCISOM-RXN:Glucose-6-phosphate isomerase | GLC-6-P <=> FRUCTOSE-6P | plastid | 5.3.1.9 | - | -
3.2.1.48-RXN:NIL | Sucrose + H2O => FRU + beta-D-Glucose | cytoplasm | 3.2.1.26 | - | -
FRUCTOKINASE-RXN:Fructokinase | 0.65 ATP + 0.35 aATP + FRU => 0.85 H+ + 0.5 ADP + FRUCTOSE-6P + 0.5 aADP | cytoplasm | 2.7.1.4 | - | -
PGLUCISOM-RXN:Glucose-6-phosphate isomerase | GLC-6-P <=> FRUCTOSE-6P | cytoplasm | 5.3.1.9 | - | -
PHOSPHOGLUCMUT-RXN:|Phosphoglucomutase| | GLC-1-P <=> GLC-6-P | cytoplasm | 5.4.2.2 | - | -
GLUC1PURIDYLTRANS-RXN:UTP--glucose-1-phosphate uridylyltransferase | 0.5 UTP + GLC-1-P + 0.5 aUTP <=> 0.35 aPPI + 0.65 PPi + 0.15 H+ + UDP_GLUCOSE | cytoplasm | 2.7.7.9 | - | -
SUCROSE-SYNTHASE-RXN:Sucrose synthase | 0.5 aUDP + Sucrose + 0.5 UDP => UDP_GLUCOSE + FRU + 0.5 H+ | cytoplasm | 2.4.1.13 | - | -

Subsystem: sucrosedegradationIII